Cardiolipin Biosynthesis CL(13:0/15:0/15:0/25:0) (SMP0303880)

Organism: Mus musculus
Category: Metabolite Pathway / Metabolic

Description
Cardiolipin (CL) is an important component of the inner mitochondrial membrane where it constitutes about 20% of the total lipid composition. It is essential for the optimal function of numerous enzymes that are involved in mitochondrial energy metabolism (Wikipedia). Cardiolipin biosynthesis occurs mainly in the mitochondria, but there also exists an alternative synthesis route for CDP-diacylglycerol that takes place in the endoplasmic reticulum. This second route may supplement this pathway. All membrane-localized enzymes are coloured dark green in the image. First, dihydroxyacetone phosphate (or glycerone phosphate) from glycolysis is used by the cytosolic enzyme glycerol-3-phosphate dehydrogenase [NAD(+)] to synthesize sn-glycerol 3-phosphate. Second, the mitochondrial outer membrane enzyme glycerol-3-phosphate acyltransferase esterifies an acyl-group to the sn-1 position of sn-glycerol 3-phosphate to form 1-acyl-sn-glycerol 3-phosphate (lysophosphatidic acid or LPA). Third, the enzyme 1-acyl-sn-glycerol-3-phosphate acyltransferase converts LPA into phosphatidic acid (PA or 1,2-diacyl-sn-glycerol 3-phosphate) by esterifying an acyl-group to the sn-2 position of the glycerol backbone. PA is then transferred to the inner mitochondrial membrane to continue cardiolipin synthesis. Fourth, magnesium-dependent phosphatidate cytidylyltransferase catalyzes the conversion of PA into CDP-diacylglycerol. Fifth, CDP-diacylglycerol--glycerol-3-phosphate 3-phosphatidyltransferase synthesizes phosphatidylglycerophosphate (PGP). Sixth, phosphatidylglycerophosphatase and protein-tyrosine phosphatase dephosphorylates PGP to form phosphatidylglycerol (PG). Last, cardiolipin synthase catalyzes the synthesis of cardiolipin by transferring a phosphatidyl group from a second CDP-diacylglycerol to PG. It requires a divalent metal cation cofactor.

References
PMID 3027100, PMID 3755721, PMID 3015943, PMID 1721057, PMID 16682971, PMID 16141072